# Fructose and mannose metabolism - vog
KEGG pathway vog00051
Organism: vog
Projected from a reference pathway through KEGG orthologs, so not all of it need apply to this organism.
Only part of this genome's gene assignments is listed here.
Class: Metabolism > Carbohydrate metabolism

[Reactions]
* D-Fructose 6-phosphate => D-Fructose 1,6-bisphosphate. ATP + D-Fructose 6-phosphate <=> ADP + D-Fructose 1,6-bisphosphate (R00756, EC 2.7.1.11). Catalysed by ATP-dependent phosphofructokinase / diphosphate-dependent phosphofructokinase: LCH97_08740.
* D-Fructose 1,6-bisphosphate => D-Fructose 6-phosphate. D-Fructose 1,6-bisphosphate + H2O <=> D-Fructose 6-phosphate + Orthophosphate (R00762, EC 3.1.3.11). Catalysed by fructose-1,6-bisphosphatase I: LCH97_17300.
* D-Fructose 6-phosphate <=> D-Fructose 1,6-bisphosphate. Diphosphate + D-Fructose 6-phosphate <=> Orthophosphate + D-Fructose 1,6-bisphosphate (R00764, EC 2.7.1.90). Catalysed by ATP-dependent phosphofructokinase / diphosphate-dependent phosphofructokinase: LCH97_08740.
* D-Fructose 1,6-bisphosphate <=> D-Glyceraldehyde 3-phosphate. D-Fructose 1,6-bisphosphate <=> Glycerone phosphate + D-Glyceraldehyde 3-phosphate (R01068, EC 4.1.2.13). Catalysed by fructose-bisphosphate aldolase, class II: fba (LCH97_13410).
* D-Fructose 1-phosphate <=> Glycerone phosphate + D-Glyceraldehyde (R02568, EC 4.1.2.13). Catalysed by fructose-bisphosphate aldolase, class II: fba.
